Glycine and Serine Metabolism in Escherichia coli str. K-12 substr. MG1655
Subsystem of Escherichia coli str. K-12 substr. MG1655 (cnapy-org/metabolic-pathway-maps), a genome-scale metabolic model of Escherichia coli str. K-12 substr. MG1655. It holds 8 reactions and 11 genes.

1. Phosphoglycerate dehydrogenase, EC 1.1.1.95
   3-Phospho-D-glycerate + NAD+ → 3-Phosphohydroxypyruvate + H+ + NADH  (cytosol)
   Genes: serA

2. Phosphoserine transaminase, EC 2.6.1.52
   3-Phosphohydroxypyruvate + L-Glutamate → 2-Oxoglutarate + O-Phospho-L-serine  (cytosol)
   Genes: serC

3. Phosphoserine phosphatase (L-serine), EC 3.1.3.3
   H2O + O-Phospho-L-serine → Phosphate + L-Serine  (cytosol)
   Genes: serB

4. Glycine hydroxymethyltransferase, reversible, EC 2.1.2.1
   L-Serine + 5,6,7,8-Tetrahydrofolate → Glycine + H2O + 5,10-Methylenetetrahydrofolate  (cytosol)
   Genes: glyA

5. L-serine deaminase, EC 4.3.1.15, 4.3.1.17, 4.3.1.19
   L-Serine → Ammonium + Pyruvate  (cytosol)
   Genes: tnaA or (tdcG and tdcG) or sdaA or sdaB

6. D-serine deaminase, EC 4.3.1.18
   D-Serine → Ammonium + Pyruvate  (cytosol)
   Genes: dsdA

7. L-threonine dehydrogenase, EC 1.1.1.103
   NAD+ + L-Threonine → L-2-Amino-3-oxobutanoate + H+ + NADH  (cytosol)
   Genes: tdh

8. Glycine C acetyltransferase  irreversible
   L-2-Amino-3-oxobutanoate + CoA → Acetyl-CoA + Glycine  (cytosol)
   Genes: kbl

Genes: glyA, kbl, serA, serC, serB, dsdA, tnaA, tdcG, sdaA, sdaB, tdh